A KEGG organism pathway
Organism: Octadecabacter antarcticus (Prokaryotes > Bacteria > Alphaproteobacteria > Octadecabacter)
Genes are placed on KEGG's reference pathway by orthology. The organism may not use every step.

## Reactions
- Sulfate => Adenylyl sulfate. ATP + Sulfate <=> Diphosphate + Adenylyl sulfate (R00529, EC 2.7.7.4). Catalysed by sulfate adenylyltransferase: OAN307_c08620.
- 3'-Phosphoadenylyl sulfate => Sulfite. Thioredoxin + 3'-Phosphoadenylyl sulfate <=> Thioredoxin disulfide + Sulfite + Adenosine 3',5'-bisphosphate (R02021, EC 1.8.4.8). Catalysed by phosphoadenosine phosphosulfate reductase: cysH (OAN307_c32700).
- Sulfite => Hydrogen sulfide. Hydrogen sulfide + 3 NADP+ + 3 H2O <=> Sulfite + 3 NADPH + 3 H+ (R00858, EC 1.8.1.2). Catalysed by sulfite reductase (NADPH) hemoprotein beta-component: OAN307_c32690.
- Hydrogen sulfide => L-Cysteine. O-Acetyl-L-serine + Hydrogen sulfide <=> L-Cysteine + Acetate (R00897, EC 2.5.1.47). Catalysed by cysteine synthase: OAN307_c32530.

Name of this pathway: Sulfur cycle - Octadecabacter antarcticus
KEGG pathway oat01320
Class: Pathway map

## Modules complete in this genome
- Cysteine biosynthesis, serine => cysteine (M00021)
